AGORA2 Proteus mirabilis PR03, a genome-scale metabolic model of Proteus mirabilis PR03: subsystems with one or two reactions
Reactions are grouped by the subsystem they have in other AGORA2 strains.

1. 2-chloro-2,5-dihydro-5-oxofuran-2-acetate lyase (decyclizing)
   2-Chloro-cis,cis-muconate + H+ <=> Hydrochloric Acid + trans-4-Carboxymethylenebut-2-en-4-olide  (cytoplasm)
   Genes: WP_017827503.1
2. (2R)-2-chloro-2,5-dihydro-5-oxofuran-2-acetate lyase (ring-opening)
   2-Chloro-2,5-dihydro-5-oxofuran-2-acetate <=> 3-Chloro-cis,cis-muconate + H+  (cytoplasm)
   Genes: WP_017827503.1
Subsystem: Chlorocyclohexane and chlorobenzene degradation

1. 4-oxalocrotonate tautomerase, EC 5.3.2.6
   2-Hydroxymuconate <=> 4-Oxalocrotonate  (cytoplasm)
   Genes: G420_RS0103250
Subsystem: Benzoate degradation

1. (3S)-3-Hydroxyacyl-CoA:NAD+ oxidoreductase
   (Hydroxymethylphenyl)succinyl-CoA + NAD+ <=> Benzoylsuccinyl-CoA + H+ + NADH  (cytoplasm)
   Genes: G420_RS0117850 or G420_RS0112560
2. 4-Carboxymethyl-4-methylbut-2-en-1,4-olide methylmutase
   4-Methylmuconolactone <=> 3-Methylmuconolactone  (cytoplasm)
   Genes: WP_017627898.1
Subsystem: Toluene degradation

1. 3-Hydroxypropionyl-CoA hydro-lyase
   3-hydroxypropanoyl-CoA(4-) <=> H2O + acryloyl-CoA(4-)  (cytoplasm)
   Genes: G420_RS0117850 or G420_RS0112560 or WP_004249150.1 or G420_RS0107145
Subsystem: Carbon fixation pathways in prokaryotes

1. UDP-apiose:apigenin 7-O-beta-D-glucoside 2-O-beta-D-apiofuranosyltransferase
   Apigenin 7-O-beta-D-glucoside + UDP-apiose <=> Apigenin 7-O-[beta-D-apiosyl-(1->2)-beta-D-glucoside] + H+ + UDP  (cytoplasm)
   Genes: G420_RS0114765
2. raffinose hydrolyzing enzyme, EC 3.2.1.26
   H2O + Raffinose => D-Fructose + Melibiose  (cytoplasm)
   Genes: G420_RS0110290
Subsystem: Plant polysaccharide degradation

1. Acyl-CoA:1-O-alk-1-enyl-glycero-3-phosphocholine 2-O-acyltransferase
   Acyl coenzyme A + 1-Alkenylglycerophosphocholine <=> Choline plasmalogen + CoA + H+  (cytoplasm)
   Genes: WP_017628701.1
Subsystem: Ether lipid metabolism

1. biuret amidohydrolase
   Biuret + H2O <=> Allophanate + Ammonium  (cytoplasm)
   Genes: WP_004246867.1 or G420_RS0109795 or G420_RS0103180 or WP_004246933.1
2. Biuret amidohydrolase
   Biuret + H2O + H+ <=> CO2 + Ammonium + Urea  (cytoplasm)
   Genes: WP_004246933.1 or G420_RS0103180 or G420_RS0109795 or WP_004246867.1
Subsystem: Atrazine degradation

1. (3S)-citryl-CoA oxaloacetate-lyase (acetyl-CoA-forming)
   (3S)-Citryl-CoA <=> Acetyl-CoA + H+ + Oxaloacetate  (cytoplasm)
   Genes: G420_RS0106600 or WP_004247089.1
Subsystem: C5-branched dibasic acid metabolism

1. Diphthine:ammonia ligase (ADP-forming)
   ATP + Ammonium + Peptide diphthine <=> ADP + H+ + Peptide diphthamide + phosphate  (cytoplasm)
   Genes: WP_004248444.1
Subsystem: Diphthamide synthesis

1. 2,3-Dimethylmalate pyruvate-lyase
   2,3-Dimethylmalate <=> Propionate + Pyruvate  (cytoplasm)
   Genes: WP_004243669.1
2. Methylitaconate delta2-delta3-isomerase
   Methylitaconate <=> 2,3-Dimethylmaleate  (cytoplasm)
   Genes: WP_004244030.1
Subsystem: Nicotine degradation

1. galactarate dehydratase, EC 4.2.1.42
   D-Galactarate => 5-Dehydro-4-deoxy-D-glucarate + H2O  (cytoplasm)
   Genes: G420_RS0101580 or WP_036908853.1 or G420_RS0101050
Subsystem: Ascorbate and aldarate metabolism

1. glutamyl-tRNA reductase, EC 1.2.1.70
   L-Glutamyl-tRNA(Glu) + H+ + NADPH => L-Glutamate 1-semialdehyde + NADP+ + tRNA (Glu)  (cytoplasm)
   Genes: WP_004242677.1 or G420_RS0105705
2. Glutamyl-tRNA synthetase, EC 6.1.1.17
   ATP + L-glutamate + tRNA (Glu) => AMP + L-Glutamyl-tRNA(Glu) + Diphosphate  (cytoplasm)
   Genes: G420_RS0103020
Subsystem: tRNA Charging

1. (3E)-4-(2-hydroxyphenyl)-2-oxobut-3-enoate hydro-lyase
   Pyruvate + Salicylaldehyde <=> H2O + trans-O-Hydroxybenzylidenepyruvate  (cytoplasm)
   Genes: G420_RS0110005
2. Spore photoproduct lyase (EC 4.1.99.-)
   2-Methylnaphthalene + Fumarate => Naphthyl-2-methyl-succinic acid  (cytoplasm)
   Genes: WP_004245565.1
Subsystem: Naphthalene degradation

1. isochorismatase, EC 3.3.2.1
   H2O + Isochorismate => 2,3-Dihydro-2,3-dihydroxybenzoate + Pyruvate  (cytoplasm)
   Genes: G420_RS0115325
Subsystem: Biosynthesis of siderophore group nonribosomal peptides

1. Indole-3-pyruvate decarboxylase, EC 4.1.1.43, 4.1.1.74
   H+ + Indolepyruvate <=> CO2 + indol-3-ylacetaldehyde  (cytoplasm)
   Genes: WP_017827315.1
Subsystem: Transport, extracellular

1. [Protein]-L-serine epimerase
   Protein serine <=> [Protein]-D-serine  (cytoplasm)
   Genes: G420_RS0101365 or WP_004246377.1
2. ATP:protein-L-histidine N(pi)-phosphotransferase
   ATP + Protein histidine => ADP + H+ + Protein N-pros-phosphohistidine  (cytoplasm)
   Genes: WP_004243716.1 or G420_RS0117675
Subsystem: Histone phosphorylation

1. cis-2-Methyl-5-isopropylhexa-2,5-dienal dehydrogenase
   cis-2-Methyl-5-isopropylhexa-2,5-dienal + H2O + NAD+ <=> cis-2-Methyl-5-isopropylhexa-2,5-dienoic acid + 2 H+ + NADH  (cytoplasm)
   Genes: G420_RS0100810 or WP_004249769.1 or WP_004243737.1
2. trans-2-Methyl-5-isopropylhexa-2,5-dienal dehydrogenase
   H2O + NAD+ + trans-2-Methyl-5-isopropylhexa-2,5-dienal <=> 2 H+ + NADH + trans-2-Methyl-5-isopropylhexa-2,5-dienoic acid  (cytoplasm)
   Genes: G420_RS0100810 or WP_004243737.1 or WP_004249769.1
Subsystem: Limonene and pinene degradation

1. (Z)-phenylacetaldehyde-oxime hydro-lyase
   (Z)-Phenylacetaldehyde oxime <=> Benzyl cyanide + H2O  (cytoplasm)
   Genes: G420_RS0115510 or G420_RS0117690 or WP_004245898.1 or WP_017827784.1 or WP_017827867.1 or G420_RS0107235
Subsystem: Cyanoamino acid metabolism

1. phosphonoacetaldehyde hydrolase, EC 3.11.1.1
   H2O + Phosphonoacetaldehyde => Acetaldehyde + phosphate  (cytoplasm)
   Genes: G420_RS0100535 or WP_017826968.1
Subsystem: Aminophosphonate metabolism

1. Inorganic Diphosphatase, EC 3.6.1.1
   H2O + Diphosphate => H+ + 2 phosphate  (cytoplasm)
   Genes: WP_004246260.1 or G420_RS0111700 or WP_017827538.1
Subsystem: Oxidative phosphorylation

1. RE1944, EC 2.3.1.65
   ATP + Lipoate <=> lipoyl-AMP(1-) + Diphosphate  (cytoplasm)
   Genes: G420_RS0112335 or G420_RS0105580
Subsystem: Lipoate metabolism

1. RE3270C
   H2O + 1-phosphatidyl-1D-myo-inositol 3-phosphate(3-) <=> 1-phosphatidyl-1D-myo-inositol(1-) + phosphate  (cytoplasm)
   Genes: WP_004242581.1
Subsystem: Phosphatidylinositol phosphate metabolism

1. (R)-reticuline:NADP+ oxidoreductase
   1,2-Dehydroreticulinium + NADPH <=> NADP+ + (R)-Reticuline  (cytoplasm)
   Genes: WP_004245714.1
2. S-Adenosyl-L-methionine:unsaturated-phospholipid methyltransferase
   S-Adenosyl-L-methionine + Phospholipid olefinic fatty acid <=> S-Adenosyl-L-homocysteine + H+ + Phospholipid methylene fatty acid  (cytoplasm)
   Genes: G420_RS0112505 or WP_004249461.1
Subsystem: Isoquinoline alkaloid biosynthesis

1. Sedoheptulose 1,7-bisphosphate 1-phosphohydrolase
   H2O + Sedoheptulose 1,7-bisphosphate => phosphate + Sedoheptulose 7-phosphate  (cytoplasm)
   Genes: G420_RS0114255
Subsystem: Carbon fixation in photosynthetic organisms

1. ATP:Pantothenate 4-Phosphotransferase, EC 2.7.1.33
   N-[(R)-pantothenoyl]-L-cysteinate + ATP <=> N-((R)-4-Phosphopantothenoyl)-L-cysteine + ADP + H+  (cytoplasm)
   Genes: G420_RS0113185
Subsystem: CoA catabolism

1. Alcohol Dehydrogenase Bile Acid Biosynthesis
   NAD+ + 5beta-cholestane-3alpha,7alpha,26-triol <=> H+ + NADH + 3alpha,7alpha-dihydroxy-5beta-cholestan-26-al  (cytoplasm)
   Genes: WP_004245865.1 or G420_RS0115625 or WP_017827735.1 or G420_RS0114280 or WP_012368518.1
Subsystem: Bile acid synthesis